Secondary Metabolites: Ubiquinol Biosynthesis (SMP0467871)

Organism: Neisseria subflava NJ9703
Category: Metabolite Pathway / Metabolic
Propagated by homology from SMP0000997

Summary:
The biosynthesis of ubiquinol starts the interaction of 4-hydroxybenzoic acid interacting with an octaprenyl diphosphate. The former compound comes from the chorismate interacting with a chorismate lyase resulting in the release of a pyruvic acid and a 4-hydroxybenzoic acid. On the other hand, the latter compound, octaprenyl diphosphate is the result of a farnesyl pyrophosphate interacting with an isopentenyl pyrophosphate through an octaprenyl diphosphate synthase resulting in the release of a pyrophosphate and an octaprenyl diphosphate. The 4-hydroxybenzoic acid interacts with octaprenyl diphosphate through a 4-hydroxybenzoate octaprenyltransferase resulting in the release of a pyrophosphate and a 3-octaprenyl-4-hydroxybenzoate. The latter compound then interacts with a hydrogen ion through a 3-octaprenyl-4-hydroxybenzoate carboxy-lyase resulting in the release of a carbon dioxide and a 2-octaprenylphenol. The latter compound interacts with an oxygen molecule and a hydrogen ion through a NADPH driven 2-octaprenylphenol hydroxylase resulting in a NADP, a water molecule and a 2-octaprenyl-6-hydroxyphenol. The 2-octaprenyl-6-hydroxyphenol interacts with an S-adenosylmethionine through a bifunctional 3-demethylubiquinone-8 3-O-methyltransferase and 2-octaprenyl-6-hydroxyphenol methylase resulting in the release of a hydrogen ion, an s-adenosylhomocysteine and a 2-methoxy-6-(all-trans-octaprenyl)phenol. The latter compound then interacts with an oxygen molecule and a hydrogen ion through a NADPH driven 2-octaprenyl-6-methoxyphenol hydroxylase resulting in a NADP, a water molecule and a 2-methoxy-6-all trans-octaprenyl-2-methoxy-1,4-benzoquinol. The latter compound interacts with a S-adenosylmethionine through a bifunctional 2-octaprenyl-6-methoxy-1,4-benzoquinone methylase and S-adenosylmethionine:2-DMK methyltransferase resulting in a s-adenosylhomocysteine, a hydrogen ion and a 6-methoxy-3-methyl-2-all-trans-octaprenyl-1,4-benzoquinol. The 6-methoxy-3-methyl-2-all-trans-octaprenyl-1,4-benzoquinol. interacts with a reduced acceptor, an oxygen molecule through a 2-octaprenyl-3-methyl-6-methoxy-1,4-benzoquinone hydroxylase resulting in the release of a water molecule, an oxidized electron acceptor and a 3-demethylubiquinol-8. The latter compound then interacts with a S-adenosylmethionine through a bifunctional 3-demethylubiquinone-8 3-O-methyltransferase and 2-octaprenyl-6-hydroxyphenol methylase resulting in a hydrogen ion, a S-adenosylhomocysteine and a ubiquinol 8.